filtered-Reactions.tbl (DriesClose/Validation-PaRMMoSaHN): TCA cycle VII (acetate-producers)
Organism: an organism or community that the file does not name
22 reactions and 6 genes.

reaction | equation | compartment | EC | gene rule | PMID
acetyl-CoA:oxaloacetate C-acetyltransferase (thioester-hydrolysing) | H2O + Acetyl-CoA + Oxaloacetate → H+ + CoA + Citrate | cytosol | 2.3.3.3, 2.3.3.16, 2.3.3.1, 4.1.3.7 | KDHFCO_06730 or KDHFCO_06735 | -
citrate hydroxymutase | Citrate ⇌ Isocitrate | cytosol | 4.2.1.3, 4.2.1.4 | KDHFCO_03380 | -
Isocitrate:NADP+ oxidoreductase (decarboxylating) | NADP + Isocitrate → CO2 + 2-Oxoglutarate + NADPH | cytosol | 1.1.1.42 | KDHFCO_03385 | -
Isocitrate:NADP+ oxidoreductase (decarboxylating) | NADP + Isocitrate ⇌ H+ + NADPH + Oxalosuccinate | cytosol | 1.1.1.42 | KDHFCO_03385 | -
oxalosuccinate carboxy-lyase (2-oxoglutarate-forming) | H+ + Oxalosuccinate → CO2 + 2-Oxoglutarate | cytosol | 1.1.1.42 | KDHFCO_03385 | -
Isocitrate:NADP+ oxidoreductase | NADP + D-threo-Isocitric acid ⇌ H+ + NADPH + Oxalosuccinate | cytosol | 1.1.1.42 | KDHFCO_03385 | -
Isocitrate:NADP+ oxidoreductase | NADP + D-erythro-Isocitric acid ⇌ H+ + NADPH + Oxalosuccinate | cytosol | 1.1.1.42 | KDHFCO_03385 | -
isocitrate hydro-lyase (cis-aconitate-forming) | Isocitrate ⇌ H2O + cis-Aconitate | cytosol | 4.2.1.3, 4.2.1.4 | KDHFCO_03380 | -
citrate hydro-lyase (cis-aconitate-forming) | Citrate ⇌ H2O + cis-Aconitate | cytosol | 4.2.1.3, 4.2.1.4 | KDHFCO_03380 | -
isocitrate hydro-lyase (cis-aconitate-forming) | D-threo-Isocitric acid ⇌ H2O + cis-Aconitate | cytosol | 4.2.1.3, 4.2.1.4 | KDHFCO_03380 | -
isocitrate hydro-lyase (cis-aconitate-forming) | D-erythro-Isocitric acid ⇌ H2O + cis-Aconitate | cytosol | 4.2.1.3, 4.2.1.4 | KDHFCO_03380 | -
citrate hydroxymutase | Citrate ⇌ D-threo-Isocitric acid | cytosol | 4.2.1.3, 4.2.1.4 | KDHFCO_03380 | -
Isocitrate:NADP+ oxidoreductase (decarboxylating) | NADP + D-threo-Isocitric acid → CO2 + 2-Oxoglutarate + NADPH | cytosol | 1.1.1.42 | KDHFCO_03385 | -
citrate hydroxymutase | Citrate ⇌ D-erythro-Isocitric acid | cytosol | 4.2.1.3, 4.2.1.4 | KDHFCO_03380 | -
Isocitrate:NADP+ oxidoreductase (decarboxylating) | NADP + D-erythro-Isocitric acid → CO2 + 2-Oxoglutarate + NADPH | cytosol | 1.1.1.42 | KDHFCO_03385 | -
(S)-malate hydro-lyase (fumarate-forming) | L-Malate ⇌ H2O + Fumarate | cytosol | 4.2.1.2 | - | -
fumarate reductase | Fumarate + Menaquinol 8 → Succinate + Menaquinone 8 | cytosol | 1.3.5.1 | KDHFCO_02040 and KDHFCO_07510 | -
fumarate reductase complex (i.e. FRD, involved in anaerobic respiration, repressed in aerobic respiration) | Succinate + Ubiquinone-8 → Fumarate + Ubiquinol-8 | cytosol | 1.3.5.1 | - | -
fumarate reductase | Fumarate + 2-Demethylmenaquinol 8 → Succinate + 2-Demethylmenaquinone 8 | cytosol | 1.3.5.1 | KDHFCO_02040 and KDHFCO_07510 | -
Succinic dehydrogenase | Succinate + Ubiquinone-6 → Fumarate + Ubiquinol-6 | cytosol | 1.3.5.1 | - | -
succinate dehydrogenase (menaquinol 7:0 proton) | Fumarate [cytosol] + mql7 [extracellular space] ⇌ Succinate [cytosol] + Menaquinone 7 [extracellular space] | several | 1.3.5.1 | KDHFCO_02040 and KDHFCO_07510 | -
succinate dehydrogenase (methylmenaquinol 7: 0proton) | Fumarate [cytosol] + methymenaquinol 7 [extracellular space] → Succinate [cytosol] + methylmenaquinone 7 [extracellular space] | several | 1.3.5.1 | KDHFCO_02040 and KDHFCO_07510 | -